# Metabolic pathways - Geobacillus sp. JS12 (part 4 of 7)
KEGG pathway gej01100
Organism: Geobacillus sp. JS12 (Prokaryotes > Bacteria > Bacilli > Geobacillus)
Projected from a reference pathway through KEGG orthologs, so not all of it need apply to this organism.

Semi-phosphorylative Entner-Doudoroff pathway, gluconate => glycerate-3P (module M00308, partly present):
(3) 2-Dehydro-3-deoxy-6-phospho-D-gluconate <=> D-Glyceraldehyde 3-phosphate + Pyruvate (R05605, EC 4.1.2.14). Catalysed by 2-dehydro-3-deoxyphosphogluconate aldolase / (4S)-4-hydroxy-2-oxoglutarate aldolase: A0V43_07420.
(4) D-Glyceraldehyde 3-phosphate <=> 3-Phospho-D-glyceroyl phosphate. Reaction R01061 (A0V43_13125, A0V43_11565), as in step 6 of module M00001. Alternatively: Reaction R01063 (A0V43_11565), as in step 6 of module M00001.
(5) 3-Phospho-D-glyceroyl phosphate <=> 3-Phospho-D-glycerate. Reaction R01512 (pgk), as in step 7 of module M00001.

Ornithine-ammonia cycle (module M00978, partly present):
(1) Ammonia <=> L-Glutamine. ATP + L-Glutamate + Ammonia <=> ADP + Orthophosphate + L-Glutamine (R00253, EC 6.3.1.2). Catalysed by glutamine synthetase: A0V43_03770, A0V43_05505.
(2) L-Glutamine <=> Carbamoyl phosphate. 2 ATP + L-Glutamine + HCO3- + H2O <=> 2 ADP + Orthophosphate + L-Glutamate + Carbamoyl phosphate (R00575, EC 6.3.5.5). Catalysed by carbamoyl-phosphate synthase large subunit: A0V43_01395, A0V43_02920; carbamoyl-phosphate synthase small subunit: A0V43_01390, A0V43_02915.
(3) Carbamoyl phosphate <=> L-Citrulline. Reaction R01398 (A0V43_01400), as in step 1 of module M00844.
(4) L-Citrulline <=> N-(L-Arginino)succinate. Reaction R01954 (A0V43_11720), as in step 2 of module M00844.
(5) N-(L-Arginino)succinate <=> L-Arginine. Reaction R01086 (A0V43_11715), as in step 3 of module M00844.
(6) L-Arginine <=> CO2 + Ammonia. Reaction R13308. No gene is listed for this step.

Guanine ribonucleotide biosynthesis, IMP => GDP,GTP (module M00050, partly present):
(1) IMP <=> Xanthosine 5'-phosphate. Reaction R01130. No gene is listed for this step.
(2) Xanthosine 5'-phosphate <=> GMP. ATP + Xanthosine 5'-phosphate + Ammonia <=> AMP + Diphosphate + GMP (R01230, EC 6.3.5.2). Catalysed by GMP synthase (glutamine-hydrolysing): A0V43_17065. Alternatively: ATP + Xanthosine 5'-phosphate + L-Glutamine + H2O <=> AMP + Diphosphate + GMP + L-Glutamate (R01231, EC 6.3.5.2). Catalysed by GMP synthase (glutamine-hydrolysing): A0V43_17065.
(3) GMP <=> GDP. ATP + GMP <=> ADP + GDP (R00332, EC 2.7.4.8). Catalysed by guanylate kinase: A0V43_02975.
(4) GDP <=> GTP. ATP + GDP <=> ADP + GTP (R00330, EC 2.7.4.6). Catalysed by nucleoside-diphosphate kinase: A0V43_09025.

Glucuronate degradation, glucuronate => pyruvate + glyceraldehyde-3P (module M00061, partly present):
(1) D-Glucuronate <=> D-Fructuronate (R01482, EC 5.3.1.12). Catalysed by glucuronate isomerase: A0V43_06755.
(2) D-Fructuronate <=> D-Mannonate. Reaction R02454. No gene is listed for this step.
(3) D-Mannonate <=> 2-Dehydro-3-deoxy-D-gluconate. D-Mannonate <=> 2-Dehydro-3-deoxy-D-gluconate + H2O (R05606, EC 4.2.1.8). Catalysed by mannonate dehydratase: A0V43_06750.
(4) 2-Dehydro-3-deoxy-D-gluconate <=> 2-Dehydro-3-deoxy-6-phospho-D-gluconate. Reaction R01541 (A0V43_06770), as in step 2 of module M00308.
(5) 2-Dehydro-3-deoxy-6-phospho-D-gluconate <=> Pyruvate + D-Glyceraldehyde 3-phosphate. Reaction R05605 (A0V43_07420), as in step 3 of module M00308.

Glyoxylate cycle (module M00012, partly present):
(1) Acetyl-CoA + Oxaloacetate <=> Citrate. Reaction R00351 (A0V43_11615), as in step 1 of module M00009.
(2) Citrate <=> cis-Aconitate. Reaction R01325. No gene is listed for this step.
(3) cis-Aconitate <=> Isocitrate. Reaction R01900. No gene is listed for this step.
(4) Isocitrate <=> Glyoxylate. Isocitrate <=> Succinate + Glyoxylate (R00479, EC 4.1.3.1). Catalysed by isocitrate/methylisocitrate lyase: A0V43_00740.
(5) Acetyl-CoA + Glyoxylate <=> (S)-Malate. (S)-Malate + CoA <=> Acetyl-CoA + H2O + Glyoxylate (R00472, EC 2.3.3.9). Catalysed by malate synthase: A0V43_05030.
(6) (S)-Malate <=> Oxaloacetate. Reaction R00342 (A0V43_11605), as in step 7 of module M00011.

NAD biosynthesis, aspartate => quinolinate => NAD (module M00115, partly present):
(1) L-Aspartate <=> Iminoaspartate. L-Aspartate + Oxygen <=> Iminoaspartate + Hydrogen peroxide (R00481, EC 1.4.3.16). Catalysed by L-aspartate oxidase: A0V43_10870.
(2) Iminoaspartate <=> Quinolinate. Quinolinate + 2 H2O + Orthophosphate <=> Iminoaspartate + Glycerone phosphate (R04292, EC 2.5.1.72). Catalysed by quinolinate synthase: A0V43_10860.
(3) Quinolinate <=> Nicotinate D-ribonucleotide. Nicotinate D-ribonucleotide + Diphosphate + CO2 <=> Quinolinate + 5-Phospho-alpha-D-ribose 1-diphosphate (R03348, EC 2.4.2.19). Catalysed by nicotinate-nucleotide pyrophosphorylase (carboxylating): A0V43_10865.
(4) Nicotinate D-ribonucleotide <=> Deamino-NAD+. Reaction R03005. No gene is listed for this step.
(5) Deamino-NAD+ <=> NAD+. ATP + Deamino-NAD+ + Ammonia <=> AMP + Diphosphate + NAD+ (R00189, EC 6.3.1.5). Catalysed by NAD+ synthase: A0V43_10845.

Galacturonate degradation, bacteria, galacturonate => pyruvate + glyceraldehyde-3P (module M00631, partly present):
(1) D-Galacturonate <=> D-Tagaturonate (R01983, EC 5.3.1.12). Catalysed by glucuronate isomerase: A0V43_06755.
(2) D-Tagaturonate <=> D-Altronate. Reaction R02555. No gene is listed for this step.
(3) D-Altronate <=> 2-Dehydro-3-deoxy-D-gluconate. D-Altronate <=> 2-Dehydro-3-deoxy-D-gluconate + H2O (R01540, EC 4.2.1.7). Catalysed by altronate dehydratase small subunit: A0V43_07435; altronate dehydratase large subunit: A0V43_07430.
(4) 2-Dehydro-3-deoxy-D-gluconate <=> 2-Dehydro-3-deoxy-6-phospho-D-gluconate. Reaction R01541 (A0V43_06770), as in step 2 of module M00308.
(5) 2-Dehydro-3-deoxy-6-phospho-D-gluconate <=> Pyruvate + D-Glyceraldehyde 3-phosphate. Reaction R05605 (A0V43_07420), as in step 3 of module M00308.

Molybdenum cofactor biosynthesis, GTP => molybdenum cofactor (module M00880, partly present):
(1) GTP <=> (8S)-3',8-Cyclo-7,8-dihydroguanosine 5'-triphosphate. GTP + S-Adenosyl-L-methionine + Reduced acceptor <=> (8S)-3',8-Cyclo-7,8-dihydroguanosine 5'-triphosphate + 5'-Deoxyadenosine + L-Methionine + Acceptor (R09394, EC 4.1.99.22). Catalysed by GTP 3',8-cyclase: A0V43_01305.
(2) (8S)-3',8-Cyclo-7,8-dihydroguanosine 5'-triphosphate <=> Precursor Z. (8S)-3',8-Cyclo-7,8-dihydroguanosine 5'-triphosphate + H2O <=> Precursor Z + Diphosphate (R11372, EC 4.6.1.17). Catalysed by cyclic pyranopterin monophosphate synthase: A0V43_16715.
(3) Precursor Z <=> Molybdopterin. Precursor Z + 2 Thiocarboxy-[sulfur-carrier protein] <=> Molybdopterin + 2 Sulfur-carrier protein (R09395, EC 2.8.1.12). Catalysed by molybdopterin synthase catalytic subunit: A0V43_01325.
(4) Molybdopterin <=> Adenylated molybdopterin. Reaction R09726. No gene is listed for this step.
(5) Adenylated molybdopterin <=> Molybdoenzyme molybdenum cofactor. Adenylated molybdopterin + Molybdate <=> Molybdoenzyme molybdenum cofactor + AMP + H2O (R09735, EC 2.10.1.1). Catalysed by molybdopterin molybdotransferase: A0V43_01315.

Pyrimidine deoxyribonucleotide biosynthesis, UDP => dTTP (module M00938, partly present):
(1) UDP <=> dUDP. Reaction R02018 (A0V43_01895, A0V43_09995, A0V43_01900, A0V43_11765), as in step 7 of module M00053.
(2) dUDP <=> dUTP. Reaction R02331 (A0V43_09025), as in step 8 of module M00053.
(3) dUTP <=> dUMP. Reaction R02100. No gene is listed for this step.
(4) dUMP <=> dTMP. dUMP + 5,10-Methylenetetrahydrofolate <=> Dihydrofolate + dTMP (R02101, EC 2.1.1.45). Catalysed by thymidylate synthase: A0V43_06230.
(5) dTMP <=> dTDP. Reaction R02094. No gene is listed for this step.
(6) dTDP <=> dTTP. ATP + dTDP <=> ADP + dTTP (R02093, EC 2.7.4.6). Catalysed by nucleoside-diphosphate kinase: A0V43_09025.

Phenylalanine biosynthesis, chorismate => phenylpyruvate => phenylalanine (module M00024, partly present):
(1) Chorismate <=> Prephenate (R01715, EC 5.4.99.5). Catalysed by chorismate mutase: A0V43_10890; 3-deoxy-7-phosphoheptulonate synthase / chorismate mutase: A0V43_11955.
(2) Prephenate <=> Phenylpyruvate. Prephenate <=> Phenylpyruvate + H2O + CO2 (R01373, EC 4.2.1.51). Catalysed by prephenate dehydratase: A0V43_10885.
(3) Phenylpyruvate <=> L-Phenylalanine. L-Phenylalanine + 2-Oxoglutarate <=> Phenylpyruvate + L-Glutamate (R00694, EC 2.6.1.1, 2.6.1.9). Catalysed by aspartate aminotransferase: A0V43_08835; histidinol-phosphate aminotransferase: A0V43_08965.

Tyrosine biosynthesis, chorismate => HPP => tyrosine (module M00025, partly present):
(1) Chorismate <=> Prephenate. Reaction R01715 (A0V43_10890, A0V43_11955), as in step 1 of module M00024.
(2) Prephenate <=> 3-(4-Hydroxyphenyl)pyruvate. Prephenate + NAD+ <=> 3-(4-Hydroxyphenyl)pyruvate + CO2 + NADH + H+ (R01728, EC 1.3.1.12). Catalysed by prephenate dehydrogenase: A0V43_08960.
(3) 3-(4-Hydroxyphenyl)pyruvate <=> L-Tyrosine. L-Tyrosine + 2-Oxoglutarate <=> 3-(4-Hydroxyphenyl)pyruvate + L-Glutamate (R00734, EC 2.6.1.1, 2.6.1.9). Catalysed by aspartate aminotransferase: A0V43_08835; histidinol-phosphate aminotransferase: A0V43_08965.

C10-C20 isoprenoid biosynthesis, bacteria (module M00364, partly present):
(1) Dimethylallyl diphosphate + Isopentenyl diphosphate <=> Geranyl diphosphate. Dimethylallyl diphosphate + Isopentenyl diphosphate <=> Diphosphate + Geranyl diphosphate (R01658, EC 2.5.1.1). Catalysed by geranylgeranyl diphosphate synthase, type II: A0V43_09840.
(2) Geranyl diphosphate + Isopentenyl diphosphate <=> trans,trans-Farnesyl diphosphate. Geranyl diphosphate + Isopentenyl diphosphate <=> Diphosphate + trans,trans-Farnesyl diphosphate (R02003, EC 2.5.1.10). Catalysed by geranylgeranyl diphosphate synthase, type II: A0V43_09840.
(3) trans,trans-Farnesyl diphosphate + Isopentenyl diphosphate <=> Geranylgeranyl diphosphate. trans,trans-Farnesyl diphosphate + Isopentenyl diphosphate <=> Diphosphate + Geranylgeranyl diphosphate (R02061, EC 2.5.1.29). Catalysed by geranylgeranyl diphosphate synthase, type II: A0V43_09840.

Adenine ribonucleotide biosynthesis, IMP => ADP,ATP (module M00049, partly present):
(1) IMP <=> N6-(1,2-Dicarboxyethyl)-AMP. GTP + IMP + L-Aspartate <=> GDP + Orthophosphate + N6-(1,2-Dicarboxyethyl)-AMP (R01135, EC 6.3.4.4). Catalysed by adenylosuccinate synthase: A0V43_15030.
(2) N6-(1,2-Dicarboxyethyl)-AMP <=> AMP. N6-(1,2-Dicarboxyethyl)-AMP <=> Fumarate + AMP (R01083, EC 4.3.2.2). Catalysed by adenylosuccinate lyase: A0V43_17135.
(3) AMP => ADP. Reaction R00127 or R00333. No gene is listed for this step.
(4) ADP <=> ATP. ATP + NDP <=> ADP + Nucleoside triphosphate (R00331, EC 2.7.4.6). Catalysed by nucleoside-diphosphate kinase: A0V43_09025.

C1-unit interconversion, prokaryotes (module M00140, partly present):
(1) Tetrahydrofolate <=> 5,10-Methylenetetrahydrofolate. 5,10-Methylenetetrahydrofolate + Glycine + H2O <=> Tetrahydrofolate + L-Serine (R00945, EC 2.1.2.1). Catalysed by glycine hydroxymethyltransferase: A0V43_14520.
(2) 5,10-Methylenetetrahydrofolate <=> 5,10-Methenyltetrahydrofolate. 5,10-Methylenetetrahydrofolate + NADP+ <=> 5,10-Methenyltetrahydrofolate + NADPH (R01220, EC 1.5.1.5). Catalysed by methylenetetrahydrofolate dehydrogenase (NADP+) / methenyltetrahydrofolate cyclohydrolase: A0V43_09855.
(3) 5,10-Methenyltetrahydrofolate <=> 10-Formyltetrahydrofolate. 5,10-Methenyltetrahydrofolate + H2O <=> 10-Formyltetrahydrofolate + H+ (R01655, EC 3.5.4.9). Catalysed by methylenetetrahydrofolate dehydrogenase (NADP+) / methenyltetrahydrofolate cyclohydrolase: A0V43_09855.
(4) 10-Formyltetrahydrofolate <=> Tetrahydrofolate. Reaction R00943. No gene is listed for this step.

Histidine degradation, histidine => N-formiminoglutamate => glutamate (module M00045, partly present):
(1) L-Histidine <=> Urocanate. L-Histidine <=> Urocanate + Ammonia (R01168, EC 4.3.1.3). Catalysed by histidine ammonia-lyase: A0V43_17735.
(2) Urocanate <=> 4-Imidazolone-5-propanoate. Reaction R02914. No gene is listed for this step.
(3) 4-Imidazolone-5-propanoate <=> N-Formimino-L-glutamate. 4-Imidazolone-5-propanoate + H2O <=> N-Formimino-L-glutamate (R02288, EC 3.5.2.7). Catalysed by imidazolonepropionase: A0V43_03990.
(4) N-Formimino-L-glutamate <=> N-Formyl-L-glutamate. Reaction R02286. No gene is listed for this step.
(5) N-Formyl-L-glutamate <=> L-Glutamate. Reaction R00525. No gene is listed for this step.
* Alternative to steps 4-5: N-Formimino-L-glutamate <=> L-Glutamate. N-Formimino-L-glutamate + H2O <=> L-Glutamate + Formamide (R02285, EC 3.5.3.8). Catalysed by formiminoglutamase: A0V43_03975.

Coenzyme A biosynthesis, pantothenate => CoA (module M00120, partly present):
(1) Pantothenate <=> D-4'-Phosphopantothenate. ATP + Pantothenate <=> ADP + D-4'-Phosphopantothenate (R03018, EC 2.7.1.33). Catalysed by type III pantothenate kinase: A0V43_15535.
(2) D-4'-Phosphopantothenate <=> (R)-4'-Phosphopantothenoyl-L-cysteine. Reaction R04230 or R04231. No gene is listed for this step.
(3) (R)-4'-Phosphopantothenoyl-L-cysteine <=> Pantetheine 4'-phosphate. Reaction R03269. No gene is listed for this step.
(4) Pantetheine 4'-phosphate <=> Dephospho-CoA. ATP + Pantetheine 4'-phosphate <=> Diphosphate + Dephospho-CoA (R03035, EC 2.7.7.3). Catalysed by pantetheine-phosphate adenylyltransferase: coaD (A0V43_02660).
(5) Dephospho-CoA <=> CoA. ATP + Dephospho-CoA <=> ADP + CoA (R00130, EC 2.7.1.24). Catalysed by dephospho-CoA kinase: A0V43_11570.

Isoleucine biosynthesis, pyruvate => 2-oxobutanoate (module M00535, partly present):
(1) Pyruvate <=> (R)-2-Methylmalate. Reaction R07399. No gene is listed for this step.
(2) (R)-2-Methylmalate <=> 2-Methylmaleate. (R)-2-Methylmalate <=> 2-Methylmaleate + H2O (R03896, EC 4.2.1.35). Catalysed by 3-isopropylmalate/(R)-2-methylmalate dehydratase large subunit: A0V43_11145; 3-isopropylmalate/(R)-2-methylmalate dehydratase small subunit: A0V43_11140.
(3) 2-Methylmaleate <=> D-erythro-3-Methylmalate. 2-Methylmaleate + H2O <=> D-erythro-3-Methylmalate (R03898, EC 4.2.1.35). Catalysed by 3-isopropylmalate/(R)-2-methylmalate dehydratase large subunit: A0V43_11145; 3-isopropylmalate/(R)-2-methylmalate dehydratase small subunit: A0V43_11140.
(4) D-erythro-3-Methylmalate <=> 2-Oxobutanoate. 2-Oxobutanoate + CO2 + NADH + H+ <=> D-erythro-3-Methylmalate + NAD+ (R00994, EC 1.1.1.85). Catalysed by 3-isopropylmalate dehydrogenase: A0V43_11150.

Glycogen biosynthesis, glucose-1P => glycogen/starch (module M00854, partly present):
(1) D-Glucose 1-phosphate <=> UDP-glucose. Reaction R00289 (A0V43_14085), as in step 3 of module M00549.
(2) UDP-glucose <=> Amylose. Reaction R00292. No gene is listed for this step.
(3) From the substrate of step 1: D-Glucose 1-phosphate <=> ADP-glucose. ATP + D-Glucose 1-phosphate <=> Diphosphate + ADP-glucose (R00948, EC 2.7.7.27). Catalysed by glucose-1-phosphate adenylyltransferase: A0V43_12310, glgC (A0V43_12315).
(4) ADP-glucose <=> Amylose. ADP-glucose + Amylose <=> ADP + Amylose (R02421, EC 2.4.1.21). Catalysed by starch synthase: A0V43_12305.
(5) Amylose <=> Starch. Reaction R02110. No gene is listed for this step.

Guanine ribonucleotide degradation, GMP => Urate (module M00959, partly present):
(1) GMP <=> Guanosine. GMP + H2O <=> Guanosine + Orthophosphate (R01227, EC 3.1.3.5). Catalysed by 5'-nucleotidase: A0V43_06170.
(2) Guanosine <=> Guanine. Guanosine + Orthophosphate <=> Guanine + alpha-D-Ribose 1-phosphate (R02147, EC 2.4.2.1). Catalysed by purine-nucleoside phosphorylase: A0V43_09505; purine-nucleoside/S-methyl-5'-thioadenosine phosphorylase / adenosine deaminase: A0V43_02815.
(3) Guanine <=> Xanthine. Reaction R01676. No gene is listed for this step.
(4) Xanthine <=> Urate. Reaction R02103 (A0V43_08425, A0V43_08415), as in step 7 of module M00958.

Serine biosynthesis, glycerate-3P => serine (module M00020, partly present):
(1) 3-Phospho-D-glycerate <=> 3-Phosphonooxypyruvate. 3-Phospho-D-glycerate + NAD+ <=> 3-Phosphonooxypyruvate + NADH + H+ (R01513, EC 1.1.1.95). Catalysed by D-3-phosphoglycerate dehydrogenase / 2-oxoglutarate reductase: A0V43_07410, A0V43_09220.
(2) 3-Phosphonooxypyruvate <=> O-Phospho-L-serine. O-Phospho-L-serine + 2-Oxoglutarate <=> 3-Phosphonooxypyruvate + L-Glutamate (R04173, EC 2.6.1.52). Catalysed by phosphoserine aminotransferase: A0V43_00615.
(3) O-Phospho-L-serine <=> L-Serine. Reaction R00582. No gene is listed for this step.

Acylglycerol degradation (module M00098, partly present):
(1) Triacylglycerol <=> 1,2-Diacyl-sn-glycerol. Triacylglycerol + H2O <=> 1,2-Diacyl-sn-glycerol + Fatty acid (R02250, EC 3.1.1.3). Catalysed by triacylglycerol lipase: A0V43_07575.
(2) 1,2-Diacyl-sn-glycerol <=> 1-Acylglycerol. 1,2-Diacyl-sn-glycerol + H2O <=> 1-Acylglycerol + Fatty acid (R02687, EC 3.1.1.3). Catalysed by triacylglycerol lipase: A0V43_07575.
(3) 1-Acylglycerol <=> Glycerol. Reaction R01351. No gene is listed for this step.

Propanoyl-CoA metabolism, propanoyl-CoA => succinyl-CoA (module M00741, partly present):
(1) Propanoyl-CoA <=> (S)-Methylmalonyl-CoA. Reaction R01859. No gene is listed for this step.
(2) (S)-Methylmalonyl-CoA <=> (R)-Methylmalonyl-CoA. (R)-Methylmalonyl-CoA <=> (S)-Methylmalonyl-CoA (R02765, EC 5.1.99.1). Catalysed by methylmalonyl-CoA/ethylmalonyl-CoA epimerase: A0V43_09675.
(3) (R)-Methylmalonyl-CoA <=> Succinyl-CoA (R00833, EC 5.4.99.2). Catalysed by methylmalonyl-CoA mutase: A0V43_09730, A0V43_09735.

Phosphatidylethanolamine (PE) biosynthesis, PA => PS => PE (module M00093, partly present):
(1) Phosphatidate <=> CDP-diacylglycerol. CTP + Phosphatidate <=> Diphosphate + CDP-diacylglycerol (R01799, EC 2.7.7.41). Catalysed by phosphatidate cytidylyltransferase: A0V43_03410.
(2) CDP-diacylglycerol <=> Phosphatidylserine. Reaction R01800. No gene is listed for this step.
(3) Phosphatidylserine <=> Phosphatidylethanolamine. Phosphatidylserine <=> Phosphatidylethanolamine + CO2 (R02055, EC 4.1.1.65). Catalysed by phosphatidylserine decarboxylase: A0V43_10525.

Glycogen degradation, glycogen => glucose-6P (module M00855, partly present):
(1) Starch <=> D-Glucose 1-phosphate. Starch + Orthophosphate <=> Amylose + D-Glucose 1-phosphate (R02111, EC 2.4.1.1). Catalysed by glycogen phosphorylase: A0V43_12300.
(2) D-Glucose 1-phosphate <=> D-Glucose 6-phosphate (R08639, EC 5.4.2.2). Catalysed by phosphoglucomutase: A0V43_00370; phosphomannomutase / phosphoglucomutase: A0V43_17625.

Further reactions:
* Acetoacetyl-[acp] <=> (3R)-3-Hydroxybutanoyl-[acyl-carrier protein]. (3R)-3-Hydroxybutanoyl-[acyl-carrier protein] + NADP+ <=> Acetoacetyl-[acp] + NADPH + H+ (R04533, EC 1.1.1.100). Catalysed by 3-oxoacyl-[acyl-carrier protein] reductase: A0V43_02305, fabG (A0V43_03585), A0V43_05595, fabG (A0V43_11705), A0V43_11800.
* (3R)-3-Hydroxybutanoyl-[acyl-carrier protein] <=> But-2-enoyl-[acyl-carrier protein]. (3R)-3-Hydroxybutanoyl-[acyl-carrier protein] <=> But-2-enoyl-[acyl-carrier protein] + H2O (R04428, EC 4.2.1.59). Catalysed by 3-hydroxyacyl-[acyl-carrier-protein] dehydratase: A0V43_14340.
* But-2-enoyl-[acyl-carrier protein] <=> Butyryl-[acp]. Butyryl-[acp] + NAD+ <=> But-2-enoyl-[acyl-carrier protein] + NADH + H+ (R04429, EC 1.3.1.9). Catalysed by enoyl-[acyl-carrier protein] reductase II: A0V43_07815.
* But-2-enoyl-[acyl-carrier protein] <=> Butyryl-[acp]. Butyryl-[acp] + NADP+ <=> But-2-enoyl-[acyl-carrier protein] + NADPH + H+ (R04430, EC 1.3.1.104). Catalysed by enoyl-[acyl-carrier protein] reductase III: A0V43_18130.
* 3-Oxohexanoyl-[acp] <=> (3R)-3-Hydroxyhexanoyl-[acyl-carrier protein]. (3R)-3-Hydroxyhexanoyl-[acyl-carrier protein] + NADP+ <=> 3-Oxohexanoyl-[acp] + NADPH + H+ (R04953, EC 1.1.1.100). Catalysed by 3-oxoacyl-[acyl-carrier protein] reductase: A0V43_02305, fabG, A0V43_05595, A0V43_11800.
* (3R)-3-Hydroxyhexanoyl-[acyl-carrier protein] <=> trans-Hex-2-enoyl-[acp]. (3R)-3-Hydroxyhexanoyl-[acyl-carrier protein] <=> trans-Hex-2-enoyl-[acp] + H2O (R04954, EC 4.2.1.59). Catalysed by 3-hydroxyacyl-[acyl-carrier-protein] dehydratase: A0V43_14340.
* trans-Hex-2-enoyl-[acp] <=> Hexanoyl-[acp]. Hexanoyl-[acp] + NAD+ <=> trans-Hex-2-enoyl-[acp] + NADH + H+ (R04955, EC 1.3.1.9). Catalysed by enoyl-[acyl-carrier protein] reductase II: A0V43_07815.
* trans-Hex-2-enoyl-[acp] <=> Hexanoyl-[acp]. Hexanoyl-[acp] + NADP+ <=> trans-Hex-2-enoyl-[acp] + NADPH + H+ (R04956, EC 1.3.1.104). Catalysed by enoyl-[acyl-carrier protein] reductase III: A0V43_18130.
* 3-Oxooctanoyl-[acp] <=> (3R)-3-Hydroxyoctanoyl-[acyl-carrier protein]. (3R)-3-Hydroxyoctanoyl-[acyl-carrier protein] + NADP+ <=> 3-Oxooctanoyl-[acp] + NADPH + H+ (R04536, EC 1.1.1.100). Catalysed by 3-oxoacyl-[acyl-carrier protein] reductase: A0V43_02305, fabG, A0V43_05595, A0V43_11800.
* (3R)-3-Hydroxyoctanoyl-[acyl-carrier protein] <=> trans-Oct-2-enoyl-[acp]. (3R)-3-Hydroxyoctanoyl-[acyl-carrier protein] <=> trans-Oct-2-enoyl-[acp] + H2O (R04537, EC 4.2.1.59). Catalysed by 3-hydroxyacyl-[acyl-carrier-protein] dehydratase: A0V43_14340.
* trans-Oct-2-enoyl-[acp] <=> Octanoyl-[acp]. Octanoyl-[acp] + NAD+ <=> trans-Oct-2-enoyl-[acp] + NADH + H+ (R04958, EC 1.3.1.9). Catalysed by enoyl-[acyl-carrier protein] reductase II: A0V43_07815.
* trans-Oct-2-enoyl-[acp] <=> Octanoyl-[acp]. Octanoyl-[acp] + NADP+ <=> trans-Oct-2-enoyl-[acp] + NADPH + H+ (R04959, EC 1.3.1.104). Catalysed by enoyl-[acyl-carrier protein] reductase III: A0V43_18130.
* 3-Oxodecanoyl-[acp] <=> (3R)-3-Hydroxydecanoyl-[acyl-carrier protein]. (3R)-3-Hydroxydecanoyl-[acyl-carrier protein] + NADP+ <=> 3-Oxodecanoyl-[acp] + NADPH (R04534, EC 1.1.1.100). Catalysed by 3-oxoacyl-[acyl-carrier protein] reductase: A0V43_02305, fabG, A0V43_05595, A0V43_11800.
* (3R)-3-Hydroxydecanoyl-[acyl-carrier protein] <=> trans-Dec-2-enoyl-[acp]. (3R)-3-Hydroxydecanoyl-[acyl-carrier protein] <=> trans-Dec-2-enoyl-[acp] + H2O (R04535, EC 4.2.1.59). Catalysed by 3-hydroxyacyl-[acyl-carrier-protein] dehydratase: A0V43_14340.
* trans-Dec-2-enoyl-[acp] <=> Decanoyl-[acp]. Decanoyl-[acp] + NAD+ <=> trans-Dec-2-enoyl-[acp] + NADH + H+ (R04961, EC 1.3.1.9). Catalysed by enoyl-[acyl-carrier protein] reductase II: A0V43_07815.
* trans-Dec-2-enoyl-[acp] <=> Decanoyl-[acp]. Decanoyl-[acp] + NADP+ <=> trans-Dec-2-enoyl-[acp] + NADPH + H+ (R04962, EC 1.3.1.104). Catalysed by enoyl-[acyl-carrier protein] reductase III: A0V43_18130.
* 3-Oxododecanoyl-[acp] <=> (3R)-3-Hydroxydodecanoyl-[acyl-carrier protein]. (3R)-3-Hydroxydodecanoyl-[acyl-carrier protein] + NADP+ <=> 3-Oxododecanoyl-[acp] + NADPH + H+ (R04964, EC 1.1.1.100). Catalysed by 3-oxoacyl-[acyl-carrier protein] reductase: A0V43_02305, fabG, A0V43_05595, A0V43_11800.
* (3R)-3-Hydroxydodecanoyl-[acyl-carrier protein] <=> trans-Dodec-2-enoyl-[acp]. (3R)-3-Hydroxydodecanoyl-[acyl-carrier protein] <=> trans-Dodec-2-enoyl-[acp] + H2O (R04965, EC 4.2.1.59). Catalysed by 3-hydroxyacyl-[acyl-carrier-protein] dehydratase: A0V43_14340.
* trans-Dodec-2-enoyl-[acp] <=> Dodecanoyl-[acyl-carrier protein]. Dodecanoyl-[acyl-carrier protein] + NAD+ <=> trans-Dodec-2-enoyl-[acp] + NADH + H+ (R04724, EC 1.3.1.9). Catalysed by enoyl-[acyl-carrier protein] reductase II: A0V43_07815.
* trans-Dodec-2-enoyl-[acp] <=> Dodecanoyl-[acyl-carrier protein]. Dodecanoyl-[acyl-carrier protein] + NADP+ <=> trans-Dodec-2-enoyl-[acp] + NADPH + H+ (R04725, EC 1.3.1.104). Catalysed by enoyl-[acyl-carrier protein] reductase III: A0V43_18130.
* 3-Oxotetradecanoyl-[acp] <=> (3R)-3-Hydroxytetradecanoyl-[acyl-carrier protein]. (3R)-3-Hydroxytetradecanoyl-[acyl-carrier protein] + NADP+ <=> 3-Oxotetradecanoyl-[acp] + NADPH + H+ (R04566, EC 1.1.1.100). Catalysed by 3-oxoacyl-[acyl-carrier protein] reductase: A0V43_02305, fabG, A0V43_05595, A0V43_11800.
* (3R)-3-Hydroxytetradecanoyl-[acyl-carrier protein] <=> trans-Tetradec-2-enoyl-[acp]. (3R)-3-Hydroxytetradecanoyl-[acyl-carrier protein] <=> trans-Tetradec-2-enoyl-[acp] + H2O (R04568, EC 4.2.1.59). Catalysed by 3-hydroxyacyl-[acyl-carrier-protein] dehydratase: A0V43_14340.
* trans-Tetradec-2-enoyl-[acp] <=> Tetradecanoyl-[acp]. Tetradecanoyl-[acp] + NAD+ <=> trans-Tetradec-2-enoyl-[acp] + NADH + H+ (R04966, EC 1.3.1.9). Catalysed by enoyl-[acyl-carrier protein] reductase II: A0V43_07815.
* trans-Tetradec-2-enoyl-[acp] <=> Tetradecanoyl-[acp]. Tetradecanoyl-[acp] + NADP+ <=> trans-Tetradec-2-enoyl-[acp] + NADPH + H+ (R04967, EC 1.3.1.104). Catalysed by enoyl-[acyl-carrier protein] reductase III: A0V43_18130.
* 3-Oxohexadecanoyl-[acp] <=> (3R)-3-Hydroxypalmitoyl-[acyl-carrier protein]. (3R)-3-Hydroxypalmitoyl-[acyl-carrier protein] + NADP+ <=> 3-Oxohexadecanoyl-[acp] + NADPH + H+ (R04543, EC 1.1.1.100). Catalysed by 3-oxoacyl-[acyl-carrier protein] reductase: A0V43_02305, fabG, A0V43_05595, A0V43_11800.
* (3R)-3-Hydroxypalmitoyl-[acyl-carrier protein] <=> trans-Hexadec-2-enoyl-[acp]. (3R)-3-Hydroxypalmitoyl-[acyl-carrier protein] <=> trans-Hexadec-2-enoyl-[acp] + H2O (R04544, EC 4.2.1.59). Catalysed by 3-hydroxyacyl-[acyl-carrier-protein] dehydratase: A0V43_14340.
* trans-Hexadec-2-enoyl-[acp] <=> Hexadecanoyl-[acp]. Hexadecanoyl-[acp] + NAD+ <=> trans-Hexadec-2-enoyl-[acp] + NADH + H+ (R04969, EC 1.3.1.9). Catalysed by enoyl-[acyl-carrier protein] reductase II: A0V43_07815.
* trans-Hexadec-2-enoyl-[acp] <=> Hexadecanoyl-[acp]. Hexadecanoyl-[acp] + NADP+ <=> trans-Hexadec-2-enoyl-[acp] + NADPH + H+ (R04970, EC 1.3.1.104). Catalysed by enoyl-[acyl-carrier protein] reductase III: A0V43_18130.
* 3-Hydroxypropionyl-CoA <=> Propenoyl-CoA. 3-Hydroxypropionyl-CoA <=> Propenoyl-CoA + H2O (R03045, EC 4.2.1.17). Catalysed by enoyl-CoA hydratase: A0V43_07845.
* Propenoyl-CoA <=> Propanoyl-CoA. Propanoyl-CoA + NADP+ <=> Propenoyl-CoA + NADPH + H+ (R00919, EC 1.3.1.-). Catalysed by acrylyl-CoA reductase (NADPH): A0V43_04355.
* 2-Hydroxymuconate <=> gamma-Oxalocrotonate (R03966, EC 5.3.2.6). Catalysed by 4-oxalocrotonate tautomerase: A0V43_04665, A0V43_14720.
* gamma-Oxalocrotonate <=> 2-Hydroxy-2,4-pentadienoate. gamma-Oxalocrotonate <=> 2-Hydroxy-2,4-pentadienoate + CO2 (R02602, EC 4.1.1.77). Catalysed by 2-oxo-3-hexenedioate decarboxylase: A0V43_04660.
* Acetaldehyde <=> Acetyl-CoA. Acetaldehyde + CoA + NAD+ <=> Acetyl-CoA + NADH + H+ (R00228, EC 1.2.1.10). Catalysed by acetaldehyde dehydrogenase (acetylating): A0V43_07755; acetaldehyde dehydrogenase: A0V43_04650.
* 2-Hydroxy-5-methyl-cis,cis-muconate <=> 2-Oxo-5-methyl-cis-muconate (R05389, EC 5.3.2.6). Catalysed by 4-oxalocrotonate tautomerase: A0V43_04665, A0V43_14720.
* 2-Oxo-5-methyl-cis-muconate <=> 2-Hydroxy-cis-hex-2,4-dienoate. 2-Oxo-5-methyl-cis-muconate <=> 2-Hydroxy-cis-hex-2,4-dienoate + CO2 (R05374, EC 4.1.1.77). Catalysed by 2-oxo-3-hexenedioate decarboxylase: A0V43_04660.
* 3-Oxo-OPC8-CoA <=> OPC6-CoA. OPC6-CoA + Acetyl-CoA <=> CoA + 3-Oxo-OPC8-CoA (R07891, EC 2.3.1.16). Catalysed by acetyl-CoA acyltransferase: A0V43_03735, A0V43_12925.
* 3-Oxo-OPC6-CoA <=> OPC4-CoA. OPC4-CoA + Acetyl-CoA <=> CoA + 3-Oxo-OPC6-CoA (R07895, EC 2.3.1.16). Catalysed by acetyl-CoA acyltransferase: A0V43_03735, A0V43_12925.
* 3-Oxo-OPC4-CoA <=> (+)-7-Isojasmonic acid CoA. (+)-7-Isojasmonic acid CoA + Acetyl-CoA <=> CoA + 3-Oxo-OPC4-CoA (R07899, EC 2.3.1.16). Catalysed by acetyl-CoA acyltransferase: A0V43_03735, A0V43_12925.
* (R)-3-Hydroxybutanoyl-CoA <=> Crotonoyl-CoA. (R)-3-Hydroxybutanoyl-CoA <=> Crotonoyl-CoA + H2O (R03027, EC 4.2.1.55). Catalysed by 3-hydroxybutyryl-CoA dehydratase: A0V43_08510, A0V43_11600.
* (2S)-Ethylmalonyl-CoA <=> (2R)-Ethylmalonyl-CoA (R09979, EC 5.1.99.1). Catalysed by methylmalonyl-CoA/ethylmalonyl-CoA epimerase: A0V43_09675.
* 2-Oxoglutarate <=> L-Glutamate. L-Glutamate + NADP+ + H2O <=> 2-Oxoglutarate + Ammonia + NADPH + H+ (R00248, EC 1.4.1.13). Catalysed by glutamate synthase (NADPH) small chain: A0V43_04370.
* D-Erythrose 4-phosphate + Glycerone phosphate <=> Sedoheptulose 1,7-bisphosphate. Sedoheptulose 1,7-bisphosphate <=> Glycerone phosphate + D-Erythrose 4-phosphate (R01829, EC 4.1.2.13). Catalysed by fructose-bisphosphate aldolase, class II: A0V43_06985, A0V43_14610.
* Precorrin 2 <=> Precorrin 3A. S-Adenosyl-L-methionine + Precorrin 2 <=> S-Adenosyl-L-homocysteine + Precorrin 3A + H+ (R03948, EC 2.1.1.130). Catalysed by precorrin-2/cobalt-factor-2 C20-methyltransferase: A0V43_06310.
* Precorrin 6X <=> Precorrin 6Y. Precorrin 6Y + NADP+ <=> Precorrin 6X + NADPH + H+ (R05150, EC 1.3.1.54). Catalysed by precorrin-6A/cobalt-precorrin-6A reductase: A0V43_06330.
* Precorrin 8X <=> Hydrogenobyrinate (R05177, EC 5.4.99.61). Catalysed by precorrin-8X/cobalt-precorrin-8 methylmutase: A0V43_06325.
* Hydrogenobyrinate <=> Hydrogenobyrinate a,c diamide. Hydrogenobyrinate + 2 L-Glutamine + 2 ATP + 2 H2O <=> Hydrogenobyrinate a,c diamide + 2 Orthophosphate + 2 L-Glutamate + 2 ADP (R05224, EC 6.3.5.9). Catalysed by cobyrinic acid a,c-diamide synthase: A0V43_06295.
* Hydroxypyruvate <=> D-Glycerate. D-Glycerate + NAD+ <=> Hydroxypyruvate + NADH + H+ (R01388, EC 1.1.1.26). Catalysed by glyoxylate reductase: A0V43_12725.
* D-Glycerate <=> 2-Phospho-D-glycerate. D-Glycerate + ATP <=> 2-Phospho-D-glycerate + ADP (R08572, EC 2.7.1.165). Catalysed by glycerate 2-kinase: A0V43_14985.
* Glycolate + Oxygen <=> Glyoxylate + Hydrogen peroxide (R00475, EC 1.1.3.15). Catalysed by glycolate dehydrogenase FAD-linked subunit: A0V43_05025, A0V43_17775; glycolate dehydrogenase FAD-binding subunit: A0V43_05015; glycolate dehydrogenase iron-sulfur subunit: A0V43_05020, A0V43_17780.
* 3-Ketoglutaryl-[acp] methyl ester <=> 3-Hydroxyglutaryl-[acp] methyl ester. 3-Ketoglutaryl-[acp] methyl ester + NADPH + H+ <=> 3-Hydroxyglutaryl-[acp] methyl ester + NADP+ (R10116, EC 1.1.1.100). Catalysed by 3-oxoacyl-[acyl-carrier protein] reductase: A0V43_02305, fabG, A0V43_05595, A0V43_11800.
* 3-Hydroxyglutaryl-[acp] methyl ester <=> Enoylglutaryl-[acp] methyl ester. 3-Hydroxyglutaryl-[acp] methyl ester <=> Enoylglutaryl-[acp] methyl ester + H2O (R10117, EC 4.2.1.59). Catalysed by 3-hydroxyacyl-[acyl-carrier-protein] dehydratase: A0V43_14340.
* 3-Ketopimeloyl-[acp] methyl ester <=> 3-Hydroxypimeloyl-[acp] methyl ester. 3-Ketopimeloyl-[acp] methyl ester + NADPH + H+ <=> 3-Hydroxypimeloyl-[acp] methyl ester + NADP+ (R10120, EC 1.1.1.100). Catalysed by 3-oxoacyl-[acyl-carrier protein] reductase: A0V43_02305, fabG, A0V43_05595, A0V43_11800.
* 3-Hydroxypimeloyl-[acp] methyl ester <=> Enoylpimeloyl-[acp] methyl ester. 3-Hydroxypimeloyl-[acp] methyl ester <=> Enoylpimeloyl-[acp] methyl ester + H2O (R10121, EC 4.2.1.59). Catalysed by 3-hydroxyacyl-[acyl-carrier-protein] dehydratase: A0V43_14340.
* Uridine <=> alpha-D-Ribose 1-phosphate. Uridine + Orthophosphate <=> Uracil + alpha-D-Ribose 1-phosphate (R01876, EC 2.4.2.2). Catalysed by pyrimidine-nucleoside phosphorylase: deoA (A0V43_09500).
* 2-Methoxy-6-all-trans-polyprenyl-1,4-benzoquinol <=> 5-Methoxy-2-methyl-3-(all-trans-polyprenyl)benzene-1,4-diol. S-Adenosyl-L-methionine + 2-Methoxy-6-all-trans-polyprenyl-1,4-benzoquinol <=> S-Adenosyl-L-homocysteine + 5-Methoxy-2-methyl-3-(all-trans-polyprenyl)benzene-1,4-diol (R09737, EC 2.1.1.201). Catalysed by demethylmenaquinone methyltransferase / 2-methoxy-6-polyprenyl-1,4-benzoquinol methylase: A0V43_09035.
* Xylitol <=> D-Xylulose. Xylitol + NAD+ <=> D-Xylulose + NADH + H+ (R01896, EC 1.1.1.14). Catalysed by L-iditol 2-dehydrogenase: A0V43_07975.
* D-Xylulose <=> D-Xylulose 5-phosphate. ATP + D-Xylulose <=> ADP + D-Xylulose 5-phosphate (R01639, EC 2.7.1.17). Catalysed by xylulokinase: A0V43_06685.
* trans-3-Hydroxycinnamate <=> trans-2,3-Dihydroxycinnamate. trans-3-Hydroxycinnamate + Oxygen + NADH + H+ <=> trans-2,3-Dihydroxycinnamate + H2O + NAD+ (R06787, EC 1.14.13.127). Catalysed by 3-(3-hydroxy-phenyl)propionate hydroxylase: A0V43_04615, A0V43_04720.
